Pathway: Thiamine metabolism - Myxococcus sp. SDU36
KEGG pathway myk00730
Organism: Myxococcus sp. SDU36 (Prokaryotes > Bacteria > Myxococcota > Myxococcus)
The steps and any description are KEGG's general ones. This genome's genes are matched to them by orthology.
Only part of this genome's gene assignments is listed here.
Class: Metabolism > Metabolism of cofactors and vitamins

Reactions
Thiamin monophosphate => Thiamin diphosphate. ATP + Thiamin monophosphate <=> ADP + Thiamin diphosphate (R00617, EC 2.7.4.16). Catalysed by thiamine-monophosphate kinase: thiL (KGD87_22385).
